Metabolic pathways - Spiribacter sp. 2438 (part 2 of 6)
KEGG pathway spiz01100
Organism: Spiribacter sp. 2438 (Prokaryotes > Bacteria > other Gammaproteobacteria > Spiribacter)
Projected from a reference pathway through KEGG orthologs, so not all of it need apply to this organism.

[Riboflavin biosynthesis, plants and bacteria, GTP => riboflavin/FMN/FAD (module M00125, complete in this genome)]
2. 2,5-Diamino-6-(5-phospho-D-ribosylamino)pyrimidin-4(3H)-one <=> 5-Amino-6-(5'-phosphoribosylamino)uracil. 2,5-Diamino-6-(5-phospho-D-ribosylamino)pyrimidin-4(3H)-one + H2O <=> 5-Amino-6-(5'-phosphoribosylamino)uracil + Ammonia (R03459, EC 3.5.4.26). Catalysed by diaminohydroxyphosphoribosylaminopyrimidine deaminase / 5-amino-6-(5-phosphoribosylamino)uracil reductase: ribD (GJ672_02330).
3. 5-Amino-6-(5'-phosphoribosylamino)uracil <=> 5-Amino-6-(5'-phospho-D-ribitylamino)uracil. 5-Amino-6-(5'-phospho-D-ribitylamino)uracil + NADP+ <=> 5-Amino-6-(5'-phosphoribosylamino)uracil + NADPH + H+ (R03458, EC 1.1.1.193). Catalysed by diaminohydroxyphosphoribosylaminopyrimidine deaminase / 5-amino-6-(5-phosphoribosylamino)uracil reductase: ribD.
4. 5-Amino-6-(5'-phospho-D-ribitylamino)uracil <=> 5-Amino-6-(1-D-ribitylamino)uracil. 5-Amino-6-(5'-phospho-D-ribitylamino)uracil + H2O <=> 5-Amino-6-(1-D-ribitylamino)uracil + Orthophosphate (R07280, EC 3.1.3.104). Catalysed by FMN hydrolase / 5-amino-6-(5-phospho-D-ribitylamino)uracil phosphatase: GJ672_07125.
5. New starting compound: D-Ribulose 5-phosphate <=> L-3,4-Dihydroxybutan-2-one 4-phosphate. D-Ribulose 5-phosphate <=> L-3,4-Dihydroxybutan-2-one 4-phosphate + Formate (R07281, EC 4.1.99.12). Catalysed by 3,4-dihydroxy 2-butanone 4-phosphate synthase / GTP cyclohydrolase II: ribB.
6. 5-Amino-6-(1-D-ribitylamino)uracil + L-3,4-Dihydroxybutan-2-one 4-phosphate <=> 6,7-Dimethyl-8-(D-ribityl)lumazine. 5-Amino-6-(1-D-ribitylamino)uracil + L-3,4-Dihydroxybutan-2-one 4-phosphate <=> 6,7-Dimethyl-8-(D-ribityl)lumazine + 2 H2O + Orthophosphate (R04457, EC 2.5.1.78). Catalysed by 6,7-dimethyl-8-ribityllumazine synthase: ribE (GJ672_02345).
7. 6,7-Dimethyl-8-(D-ribityl)lumazine <=> Riboflavin. 2 6,7-Dimethyl-8-(D-ribityl)lumazine <=> Riboflavin + 5-Amino-6-(1-D-ribitylamino)uracil (R00066, EC 2.5.1.9). Catalysed by riboflavin synthase: GJ672_02335.
8. Riboflavin <=> FMN. ATP + Riboflavin <=> ADP + FMN (R00549, EC 2.7.1.26). Catalysed by riboflavin kinase / FMN adenylyltransferase: GJ672_07560.
9. FMN <=> FAD. ATP + FMN <=> Diphosphate + FAD (R00161, EC 2.7.7.2). Catalysed by riboflavin kinase / FMN adenylyltransferase: GJ672_07560.

[Siroheme biosynthesis, glutamyl-tRNA => siroheme (module M00846, complete in this genome)]
1. L-Glutamyl-tRNA(Glu) <=> (S)-4-Amino-5-oxopentanoate. Reaction R04109 (GJ672_07945), as in step 2 of module M00121.
2. (S)-4-Amino-5-oxopentanoate <=> 5-Aminolevulinate. Reaction R02272 (hemL), as in step 3 of module M00121.
3. 5-Aminolevulinate <=> Porphobilinogen. Reaction R00036 (hemB), as in step 4 of module M00121.
4. Porphobilinogen <=> Hydroxymethylbilane. Reaction R00084 (hemC), as in step 5 of module M00121.
5. Hydroxymethylbilane <=> Uroporphyrinogen III. Reaction R03165 (GJ672_00160), as in step 6 of module M00121.
6. Uroporphyrinogen III <=> Precorrin 2. 2 S-Adenosyl-L-methionine + Uroporphyrinogen III <=> 2 S-Adenosyl-L-homocysteine + Precorrin 2 (R03194, EC 2.1.1.107). Catalysed by uroporphyrin-III C-methyltransferase / precorrin-2 dehydrogenase / sirohydrochlorin ferrochelatase: cobA (GJ672_04995); uroporphyrin-III C-methyltransferase: GJ672_00165.
7. Precorrin 2 <=> Sirohydrochlorin. Precorrin 2 + NAD+ <=> Sirohydrochlorin + NADH + H+ (R03947, EC 1.3.1.76). Catalysed by uroporphyrin-III C-methyltransferase / precorrin-2 dehydrogenase / sirohydrochlorin ferrochelatase: cobA.
8. Sirohydrochlorin <=> Siroheme. Siroheme + 2 H+ <=> Fe2+ + Sirohydrochlorin (R02864, EC 4.99.1.4). Catalysed by uroporphyrin-III C-methyltransferase / precorrin-2 dehydrogenase / sirohydrochlorin ferrochelatase: cobA.

[Shikimate pathway, phosphoenolpyruvate + erythrose-4P => chorismate (module M00022, complete in this genome)]
1. Phosphoenolpyruvate + D-Erythrose 4-phosphate <=> 2-Dehydro-3-deoxy-D-arabino-heptonate 7-phosphate. Phosphoenolpyruvate + D-Erythrose 4-phosphate + H2O <=> 2-Dehydro-3-deoxy-D-arabino-heptonate 7-phosphate + Orthophosphate (R01826, EC 2.5.1.54). Catalysed by 3-deoxy-7-phosphoheptulonate synthase: GJ672_07960.
2. 2-Dehydro-3-deoxy-D-arabino-heptonate 7-phosphate <=> 3-Dehydroquinate. 2-Dehydro-3-deoxy-D-arabino-heptonate 7-phosphate <=> 3-Dehydroquinate + Orthophosphate (R03083, EC 4.2.3.4). Catalysed by 3-dehydroquinate synthase: aroB (GJ672_01390).
3. 3-Dehydroquinate <=> 3-Dehydroshikimate. 3-Dehydroquinate <=> 3-Dehydroshikimate + H2O (R03084, EC 4.2.1.10). Catalysed by 3-dehydroquinate dehydratase II: aroQ (GJ672_00645).
4. 3-Dehydroshikimate <=> Shikimate. Shikimate + NADP+ <=> 3-Dehydroshikimate + NADPH + H+ (R02413, EC 1.1.1.25). Catalysed by shikimate dehydrogenase: aroE (GJ672_01355).
5. Shikimate <=> Shikimate 3-phosphate. ATP + Shikimate <=> ADP + Shikimate 3-phosphate (R02412, EC 2.7.1.71). Catalysed by shikimate kinase: GJ672_01395, GJ672_02450.
6. Shikimate 3-phosphate <=> 5-O-(1-Carboxyvinyl)-3-phosphoshikimate. Phosphoenolpyruvate + Shikimate 3-phosphate <=> Orthophosphate + 5-O-(1-Carboxyvinyl)-3-phosphoshikimate (R03460, EC 2.5.1.19). Catalysed by 3-phosphoshikimate 1-carboxyvinyltransferase: aroA (GJ672_03385).
7. 5-O-(1-Carboxyvinyl)-3-phosphoshikimate <=> Chorismate. 5-O-(1-Carboxyvinyl)-3-phosphoshikimate <=> Chorismate + Orthophosphate (R01714, EC 4.2.3.5). Catalysed by chorismate synthase: aroC (GJ672_07340).

[UDP-MurNAc biosynthesis, Fru-6P => UDP-MurNAc (module M00995, complete in this genome)]
1. D-Fructose 6-phosphate <=> D-Glucosamine 6-phosphate. L-Glutamine + D-Fructose 6-phosphate <=> L-Glutamate + D-Glucosamine 6-phosphate (R00768, EC 2.6.1.16). Catalysed by glutamine---fructose-6-phosphate transaminase (isomerizing): glmS (GJ672_09420).
2. D-Glucosamine 6-phosphate <=> alpha-D-Glucosamine 1-phosphate. alpha-D-Glucosamine 1-phosphate <=> D-Glucosamine 6-phosphate (R02060, EC 5.4.2.10). Catalysed by phosphoglucosamine mutase: glmM (GJ672_03065).
3. alpha-D-Glucosamine 1-phosphate <=> N-Acetyl-alpha-D-glucosamine 1-phosphate. Acetyl-CoA + alpha-D-Glucosamine 1-phosphate <=> CoA + N-Acetyl-alpha-D-glucosamine 1-phosphate (R05332, EC 2.3.1.157). Catalysed by bifunctional UDP-N-acetylglucosamine pyrophosphorylase / glucosamine-1-phosphate N-acetyltransferase: glmU (GJ672_09425).
4. N-Acetyl-alpha-D-glucosamine 1-phosphate <=> UDP-N-acetyl-alpha-D-glucosamine. UTP + N-Acetyl-alpha-D-glucosamine 1-phosphate <=> Diphosphate + UDP-N-acetyl-alpha-D-glucosamine (R00416, EC 2.7.7.23). Catalysed by bifunctional UDP-N-acetylglucosamine pyrophosphorylase / glucosamine-1-phosphate N-acetyltransferase: glmU.
5. UDP-N-acetyl-alpha-D-glucosamine <=> UDP-N-acetyl-3-(1-carboxyvinyl)-D-glucosamine. Phosphoenolpyruvate + UDP-N-acetyl-alpha-D-glucosamine <=> UDP-N-acetyl-3-(1-carboxyvinyl)-D-glucosamine + Orthophosphate (R00660, EC 2.5.1.7). Catalysed by UDP-N-acetylglucosamine 1-carboxyvinyltransferase: murA (GJ672_07805).
6. UDP-N-acetyl-3-(1-carboxyvinyl)-D-glucosamine <=> UDP-N-acetylmuramate. UDP-N-acetylmuramate + NAD+ <=> UDP-N-acetyl-3-(1-carboxyvinyl)-D-glucosamine + NADH + H+ (R03191, EC 1.3.1.98). Catalysed by UDP-N-acetylmuramate dehydrogenase: murB (GJ672_07680). Alternatively: UDP-N-acetylmuramate + NADP+ <=> UDP-N-acetyl-3-(1-carboxyvinyl)-D-glucosamine + NADPH + H+ (R03192, EC 1.3.1.98). Catalysed by UDP-N-acetylmuramate dehydrogenase: murB.

[Methylcitrate cycle (module M00982, complete in this genome)]
1. Oxaloacetate + Propanoyl-CoA <=> 2-Methylcitrate. 2-Methylcitrate + CoA <=> Propanoyl-CoA + Oxaloacetate + H2O (R00931, EC 2.3.3.5). Catalysed by 2-methylcitrate synthase: prpC.
2. 2-Methylcitrate <=> 2-Methyl-trans-aconitate. Reaction R11263. No gene is listed for this step.
3. 2-Methyl-trans-aconitate <=> (Z)-But-2-ene-1,2,3-tricarboxylate. Reaction R11264. No gene is listed for this step.
- Alternative to steps 2-3: 2-Methylcitrate <=> (Z)-But-2-ene-1,2,3-tricarboxylate. 2-Methylcitrate <=> (Z)-But-2-ene-1,2,3-tricarboxylate + H2O (R04424, EC 4.2.1.79). Catalysed by 2-methylcitrate dehydratase: GJ672_00460.
4. (Z)-But-2-ene-1,2,3-tricarboxylate <=> (2S,3R)-3-Hydroxybutane-1,2,3-tricarboxylate. (2S,3R)-3-Hydroxybutane-1,2,3-tricarboxylate <=> (Z)-But-2-ene-1,2,3-tricarboxylate + H2O (R04425, EC 4.2.1.99). Catalysed by aconitate hydratase A / 2-methylisocitrate dehydratase: acnA.
5. (2S,3R)-3-Hydroxybutane-1,2,3-tricarboxylate <=> Succinate. (2S,3R)-3-Hydroxybutane-1,2,3-tricarboxylate <=> Pyruvate + Succinate (R00409, EC 4.1.3.30). Catalysed by isocitrate/methylisocitrate lyase: aceA (GJ672_00525).
6. Succinate <=> Fumarate. Reaction R02164 (GJ672_06395, sdhB, sdhC, sdhD), as in step 8 of module M00009.
7. Fumarate <=> (S)-Malate. Reaction R01082 (GJ672_04315), as in step 9 of module M00009.
8. (S)-Malate <=> Oxaloacetate. Reaction R00342 (GJ672_08215), as in step 10 of module M00009.

[Glyoxylate cycle (module M00012, complete in this genome)]
1. Acetyl-CoA + Oxaloacetate <=> Citrate. Reaction R00351 (GJ672_01430, prpC), as in step 1 of module M00009.
2. Citrate <=> cis-Aconitate. Reaction R01325 (acnA), as in step 2 of module M00009.
3. cis-Aconitate <=> Isocitrate. Reaction R01900 (acnA), as in step 2 of module M00009.
4. Isocitrate <=> Glyoxylate. Isocitrate <=> Succinate + Glyoxylate (R00479, EC 4.1.3.1). Catalysed by isocitrate/methylisocitrate lyase: aceA.
5. Acetyl-CoA + Glyoxylate <=> (S)-Malate. (S)-Malate + CoA <=> Acetyl-CoA + H2O + Glyoxylate (R00472, EC 2.3.3.9). Catalysed by malate synthase: GJ672_06715.
6. (S)-Malate <=> Oxaloacetate. Reaction R00342 (GJ672_08215), as in step 10 of module M00009.

[Threonine biosynthesis, aspartate => homoserine => threonine (module M00018, complete in this genome)]
1. L-Aspartate <=> 4-Phospho-L-aspartate. Reaction R00480 (GJ672_04085), as in step 1 of module M00016.
2. 4-Phospho-L-aspartate <=> L-Aspartate 4-semialdehyde. Reaction R02291 (asd), as in step 2 of module M00016.
3. L-Aspartate 4-semialdehyde <=> L-Homoserine. L-Homoserine + NAD+ <=> L-Aspartate 4-semialdehyde + NADH + H+ (R01773, EC 1.1.1.3). Catalysed by homoserine dehydrogenase: GJ672_04695. Alternatively: L-Homoserine + NADP+ <=> L-Aspartate 4-semialdehyde + NADPH + H+ (R01775, EC 1.1.1.3). Catalysed by homoserine dehydrogenase: GJ672_04695.
4. L-Homoserine <=> O-Phospho-L-homoserine. ATP + L-Homoserine <=> ADP + O-Phospho-L-homoserine (R01771, EC 2.7.1.39). Catalysed by phosphoserine / homoserine phosphotransferase: thrH (GJ672_06440).
5. O-Phospho-L-homoserine <=> L-Threonine. O-Phospho-L-homoserine + H2O <=> L-Threonine + Orthophosphate (R01466, EC 4.2.3.1). Catalysed by threonine synthase: GJ672_04690.

[Lycopene biosynthesis, geranylgeranyl-PP => lycopene (module M00097, complete in this genome)]
1. Geranylgeranyl diphosphate <=> Prephytoene diphosphate. 2 Geranylgeranyl diphosphate <=> Diphosphate + Prephytoene diphosphate (R02065, EC 2.5.1.32). Catalysed by 15-cis-phytoene synthase: GJ672_03335, GJ672_05080.
2. Prephytoene diphosphate <=> 15-cis-Phytoene. Prephytoene diphosphate <=> Diphosphate + 15-cis-Phytoene (R04218, EC 2.5.1.32). Catalysed by 15-cis-phytoene synthase: GJ672_03335, GJ672_05080.
3. 15-cis-Phytoene <=> 15,9'-dicis-Phytofluene. Reaction R09653. No gene is listed for this step.
4. 15,9'-dicis-Phytofluene <=> 9,15,9'-tricis-zeta-Carotene. Reaction R09654. No gene is listed for this step.
5. 9,15,9'-tricis-zeta-Carotene <=> 9,9'-dicis-zeta-Carotene. Reaction R09655. No gene is listed for this step.
6. 9,9'-dicis-zeta-Carotene <=> 7,9,9'-tricis-Neurosporene. Reaction R09656. No gene is listed for this step.
7. 7,9,9'-tricis-Neurosporene <=> 7,9,7',9'-tetracis-Lycopene. Reaction R09658. No gene is listed for this step.
8. 7,9,7',9'-tetracis-Lycopene <=> Lycopene. Reaction R07512. No gene is listed for this step.
9. From the product of step 2: 15-cis-Phytoene <=> all-trans-Phytofluene. 15-cis-Phytoene + Acceptor <=> all-trans-Phytofluene + Reduced acceptor (R09692, EC 1.3.99.28, 1.3.99.29, 1.3.99.31). Catalysed by phytoene desaturase: crtI (GJ672_05075).
10. all-trans-Phytofluene <=> all-trans-zeta-Carotene. all-trans-Phytofluene + Acceptor <=> all-trans-zeta-Carotene + Reduced acceptor (R04787, EC 1.3.99.28, 1.3.99.29, 1.3.99.31). Catalysed by phytoene desaturase: crtI.
11. all-trans-zeta-Carotene <=> all-trans-Neurosporene. all-trans-zeta-Carotene + Reduced acceptor + Oxygen <=> all-trans-Neurosporene + 2 H2O + Acceptor (R04798, EC 1.3.99.26, 1.3.99.28, 1.3.99.31). Catalysed by phytoene desaturase: crtI.
12. all-trans-Neurosporene <=> Lycopene. all-trans-Neurosporene + Reduced acceptor + Oxygen <=> Lycopene + Acceptor + 2 H2O (R04800, EC 1.3.99.26, 1.3.99.31). Catalysed by phytoene desaturase: crtI.

[Ornithine biosynthesis, glutamate => ornithine (module M00028, complete in this genome)]
1. L-Glutamate <=> N-Acetyl-L-glutamate. Acetyl-CoA + L-Glutamate <=> CoA + N-Acetyl-L-glutamate (R00259, EC 2.3.1.1). Catalysed by glutamate N-acetyltransferase / amino-acid N-acetyltransferase: argJ (GJ672_07640); amino-acid N-acetyltransferase: GJ672_09245.
2. N-Acetyl-L-glutamate <=> N-Acetyl-L-glutamate 5-phosphate. ATP + N-Acetyl-L-glutamate <=> ADP + N-Acetyl-L-glutamate 5-phosphate (R02649, EC 2.7.2.8). Catalysed by acetylglutamate kinase: argB (GJ672_01070).
3. N-Acetyl-L-glutamate 5-phosphate <=> N-Acetyl-L-glutamate 5-semialdehyde. N-Acetyl-L-glutamate 5-semialdehyde + Orthophosphate + NADP+ <=> N-Acetyl-L-glutamate 5-phosphate + NADPH + H+ (R03443, EC 1.2.1.38). Catalysed by N-acetyl-gamma-glutamyl-phosphate reductase: GJ672_08505.
4. N-Acetyl-L-glutamate 5-semialdehyde <=> N-Acetylornithine. N-Acetylornithine + 2-Oxoglutarate <=> N-Acetyl-L-glutamate 5-semialdehyde + L-Glutamate (R02283, EC 2.6.1.11). Catalysed by acetylornithine/N-succinyldiaminopimelate aminotransferase: GJ672_07425.
5. N-Acetylornithine <=> L-Ornithine. N-Acetylornithine + L-Glutamate <=> L-Ornithine + N-Acetyl-L-glutamate (R02282, EC 2.3.1.35). Catalysed by glutamate N-acetyltransferase / amino-acid N-acetyltransferase: argJ.

[Guanine ribonucleotide biosynthesis, IMP => GDP,GTP (module M00050, complete in this genome)]
1. IMP <=> Xanthosine 5'-phosphate. IMP + NAD+ + H2O <=> Xanthosine 5'-phosphate + NADH + H+ (R01130, EC 1.1.1.205). Catalysed by IMP dehydrogenase: guaB (GJ672_06310).
2. Xanthosine 5'-phosphate <=> GMP. ATP + Xanthosine 5'-phosphate + Ammonia <=> AMP + Diphosphate + GMP (R01230, EC 6.3.5.2). Catalysed by GMP synthase (glutamine-hydrolysing): guaA (GJ672_06305). Alternatively: ATP + Xanthosine 5'-phosphate + L-Glutamine + H2O <=> AMP + Diphosphate + GMP + L-Glutamate (R01231, EC 6.3.5.2). Catalysed by GMP synthase (glutamine-hydrolysing): guaA.
3. GMP <=> GDP. ATP + GMP <=> ADP + GDP (R00332, EC 2.7.4.8). Catalysed by guanylate kinase: GJ672_01465.
4. GDP <=> GTP. ATP + GDP <=> ADP + GTP (R00330, EC 2.7.4.6). Catalysed by nucleoside-diphosphate kinase: GJ672_02955.

[Pyrimidine ribonucleotide biosynthesis, UMP => UDP/UTP,CDP/CTP (module M00052, complete in this genome)]
1. UMP <=> UDP. ATP + UMP <=> ADP + UDP (R00158, EC 2.7.4.22). Catalysed by uridylate kinase: pyrH (GJ672_04860).
2. UDP <=> UTP. ATP + UDP <=> ADP + UTP (R00156, EC 2.7.4.6). Catalysed by nucleoside-diphosphate kinase: GJ672_02955.
3. UTP <=> CTP. ATP + UTP + Ammonia <=> ADP + Orthophosphate + CTP (R00571, EC 6.3.4.2). Catalysed by CTP synthase: GJ672_04765. Alternatively: ATP + UTP + L-Glutamine + H2O <=> ADP + Orthophosphate + CTP + L-Glutamate (R00573, EC 6.3.4.2). Catalysed by CTP synthase: GJ672_04765.
4. CTP <=> CDP. ATP + CDP <=> ADP + CTP (R00570, EC 2.7.4.6). Catalysed by nucleoside-diphosphate kinase: GJ672_02955.

[Pentose phosphate pathway, non-oxidative phase, fructose-6P => ribose-5P (module M00007, complete in this genome)]
1. D-Fructose 6-phosphate + D-Glyceraldehyde 3-phosphate <=> D-Erythrose 4-phosphate + D-Xylulose 5-phosphate (R01067, EC 2.2.1.1). Catalysed by transketolase: tkt (GJ672_01680).
2. D-Erythrose 4-phosphate + D-Fructose 6-phosphate <=> Sedoheptulose 7-phosphate + D-Glyceraldehyde 3-phosphate. Sedoheptulose 7-phosphate + D-Glyceraldehyde 3-phosphate <=> D-Erythrose 4-phosphate + D-Fructose 6-phosphate (R08575, EC 2.2.1.2). Catalysed by transaldolase: fsa (GJ672_06135).
3. Sedoheptulose 7-phosphate + D-Glyceraldehyde 3-phosphate <=> D-Ribose 5-phosphate + D-Xylulose 5-phosphate (R01641, EC 2.2.1.1). Catalysed by transketolase: tkt.
4. D-Xylulose 5-phosphate <=> D-Ribulose 5-phosphate. D-Ribulose 5-phosphate <=> D-Xylulose 5-phosphate (R01529, EC 5.1.3.1). Catalysed by ribulose-phosphate 3-epimerase: GJ672_01745.
5. D-Ribulose 5-phosphate <=> D-Ribose 5-phosphate. D-Ribose 5-phosphate <=> D-Ribulose 5-phosphate (R01056, EC 5.3.1.6). Catalysed by ribose 5-phosphate isomerase A: rpiA (GJ672_08900).

[Coenzyme A biosynthesis, pantothenate => CoA (module M00120, complete in this genome)]
1. Pantothenate <=> D-4'-Phosphopantothenate. ATP + Pantothenate <=> ADP + D-4'-Phosphopantothenate (R03018, EC 2.7.1.33). Catalysed by type III pantothenate kinase: GJ672_08450.
2. D-4'-Phosphopantothenate <=> (R)-4'-Phosphopantothenoyl-L-cysteine. CTP + D-4'-Phosphopantothenate + L-Cysteine <=> CMP + Diphosphate + (R)-4'-Phosphopantothenoyl-L-cysteine (R04231, EC 6.3.2.5). Catalysed by phosphopantothenoylcysteine decarboxylase / phosphopantothenate---cysteine ligase: coaBC (GJ672_01090).
3. (R)-4'-Phosphopantothenoyl-L-cysteine <=> Pantetheine 4'-phosphate. (R)-4'-Phosphopantothenoyl-L-cysteine <=> Pantetheine 4'-phosphate + CO2 (R03269, EC 4.1.1.36). Catalysed by phosphopantothenoylcysteine decarboxylase / phosphopantothenate---cysteine ligase: coaBC.
4. Pantetheine 4'-phosphate <=> Dephospho-CoA. ATP + Pantetheine 4'-phosphate <=> Diphosphate + Dephospho-CoA (R03035, EC 2.7.7.3). Catalysed by pantetheine-phosphate adenylyltransferase: coaD (GJ672_01135).
5. Dephospho-CoA <=> CoA. ATP + Dephospho-CoA <=> ADP + CoA (R00130, EC 2.7.1.24). Catalysed by dephospho-CoA kinase: GJ672_07620.

[Molybdenum cofactor biosynthesis, GTP => molybdenum cofactor (module M00880, complete in this genome)]
1. GTP <=> (8S)-3',8-Cyclo-7,8-dihydroguanosine 5'-triphosphate. GTP + S-Adenosyl-L-methionine + Reduced acceptor <=> (8S)-3',8-Cyclo-7,8-dihydroguanosine 5'-triphosphate + 5'-Deoxyadenosine + L-Methionine + Acceptor (R09394, EC 4.1.99.22). Catalysed by GTP 3',8-cyclase: moaA (GJ672_00235).
2. (8S)-3',8-Cyclo-7,8-dihydroguanosine 5'-triphosphate <=> Precursor Z. (8S)-3',8-Cyclo-7,8-dihydroguanosine 5'-triphosphate + H2O <=> Precursor Z + Diphosphate (R11372, EC 4.6.1.17). Catalysed by cyclic pyranopterin monophosphate synthase: moaC (GJ672_04570).
3. Precursor Z <=> Molybdopterin. Precursor Z + 2 Thiocarboxy-[sulfur-carrier protein] <=> Molybdopterin + 2 Sulfur-carrier protein (R09395, EC 2.8.1.12). Catalysed by molybdopterin synthase catalytic subunit: GJ672_00230.
4. Molybdopterin <=> Adenylated molybdopterin. ATP + Molybdopterin <=> Diphosphate + Adenylated molybdopterin (R09726, EC 2.7.7.75). Catalysed by molybdopterin adenylyltransferase: GJ672_01245.
5. Adenylated molybdopterin <=> Molybdoenzyme molybdenum cofactor. Adenylated molybdopterin + Molybdate <=> Molybdoenzyme molybdenum cofactor + AMP + H2O (R09735, EC 2.10.1.1). Catalysed by molybdopterin molybdotransferase: GJ672_00245.

[Adenine ribonucleotide biosynthesis, IMP => ADP,ATP (module M00049, complete in this genome)]
1. IMP <=> N6-(1,2-Dicarboxyethyl)-AMP. GTP + IMP + L-Aspartate <=> GDP + Orthophosphate + N6-(1,2-Dicarboxyethyl)-AMP (R01135, EC 6.3.4.4). Catalysed by adenylosuccinate synthase: GJ672_02690.
2. N6-(1,2-Dicarboxyethyl)-AMP <=> AMP. N6-(1,2-Dicarboxyethyl)-AMP <=> Fumarate + AMP (R01083, EC 4.3.2.2). Catalysed by adenylosuccinate lyase: purB.
3. AMP <=> ADP. ATP + AMP <=> 2 ADP (R00127, EC 2.7.4.3). Catalysed by adenylate kinase: GJ672_02990.
4. ADP <=> ATP. ATP + NDP <=> ADP + Nucleoside triphosphate (R00331, EC 2.7.4.6). Catalysed by nucleoside-diphosphate kinase: GJ672_02955.

[C1-unit interconversion, prokaryotes (module M00140, complete in this genome)]
1. Tetrahydrofolate <=> 5,10-Methylenetetrahydrofolate. 5,10-Methylenetetrahydrofolate + Glycine + H2O <=> Tetrahydrofolate + L-Serine (R00945, EC 2.1.2.1). Catalysed by glycine hydroxymethyltransferase: GJ672_02320.
2. 5,10-Methylenetetrahydrofolate <=> 5,10-Methenyltetrahydrofolate. 5,10-Methylenetetrahydrofolate + NADP+ <=> 5,10-Methenyltetrahydrofolate + NADPH (R01220, EC 1.5.1.5). Catalysed by methylenetetrahydrofolate dehydrogenase (NADP+) / methenyltetrahydrofolate cyclohydrolase: folD (GJ672_02765).
3. 5,10-Methenyltetrahydrofolate <=> 10-Formyltetrahydrofolate. 5,10-Methenyltetrahydrofolate + H2O <=> 10-Formyltetrahydrofolate + H+ (R01655, EC 3.5.4.9). Catalysed by methylenetetrahydrofolate dehydrogenase (NADP+) / methenyltetrahydrofolate cyclohydrolase: folD.
4. 10-Formyltetrahydrofolate <=> Tetrahydrofolate. Tetrahydrofolate + Formate + ATP <=> ADP + Orthophosphate + 10-Formyltetrahydrofolate (R00943, EC 6.3.4.3). Catalysed by formate--tetrahydrofolate ligase: GJ672_05355.

[Entner-Doudoroff pathway, glucose-6P => glyceraldehyde-3P + pyruvate (module M00008, complete in this genome)]
1. beta-D-Glucose 6-phosphate <=> D-Glucono-1,5-lactone 6-phosphate. beta-D-Glucose 6-phosphate + NADP+ <=> D-Glucono-1,5-lactone 6-phosphate + NADPH + H+ (R02736, EC 1.1.1.363, 1.1.1.49). Catalysed by glucose-6-phosphate 1-dehydrogenase: zwf (GJ672_03905).
2. D-Glucono-1,5-lactone 6-phosphate <=> 6-Phospho-D-gluconate. D-Glucono-1,5-lactone 6-phosphate + H2O <=> 6-Phospho-D-gluconate (R02035, EC 3.1.1.31). Catalysed by 6-phosphogluconolactonase: pgl (GJ672_03900).
3. 6-Phospho-D-gluconate <=> 2-Dehydro-3-deoxy-6-phospho-D-gluconate. 6-Phospho-D-gluconate <=> 2-Dehydro-3-deoxy-6-phospho-D-gluconate + H2O (R02036, EC 4.2.1.12). Catalysed by phosphogluconate dehydratase: GJ672_03910.
4. 2-Dehydro-3-deoxy-6-phospho-D-gluconate <=> D-Glyceraldehyde 3-phosphate + Pyruvate (R05605, EC 4.1.2.14). Catalysed by 2-dehydro-3-deoxyphosphogluconate aldolase / (4S)-4-hydroxy-2-oxoglutarate aldolase: eda (GJ672_03915).

[Leucine biosynthesis, 2-oxoisovalerate => 2-oxoisocaproate (module M00432, complete in this genome)]
1. 3-Methyl-2-oxobutanoic acid + Acetyl-CoA <=> alpha-Isopropylmalate. alpha-Isopropylmalate + CoA <=> Acetyl-CoA + 3-Methyl-2-oxobutanoic acid + H2O (R01213, EC 2.3.3.13). Catalysed by 2-isopropylmalate synthase: GJ672_02545, leuA (GJ672_06790).
2. alpha-Isopropylmalate => (2R,3S)-3-Isopropylmalate. alpha-Isopropylmalate <=> 2-Isopropylmaleate + H2O (R03968, EC 4.2.1.33). Catalysed by 3-isopropylmalate/(R)-2-methylmalate dehydratase large subunit: leuC (GJ672_07330); 3-isopropylmalate/(R)-2-methylmalate dehydratase small subunit: leuD (GJ672_07325). Then: (2R,3S)-3-Isopropylmalate <=> 2-Isopropylmaleate + H2O (R04001, EC 4.2.1.33). Catalysed by 3-isopropylmalate/(R)-2-methylmalate dehydratase large subunit: leuC; 3-isopropylmalate/(R)-2-methylmalate dehydratase small subunit: leuD.
3. (2R,3S)-3-Isopropylmalate <=> 4-Methyl-2-oxopentanoate. (2R,3S)-3-Isopropylmalate + NAD+ <=> (2S)-2-Isopropyl-3-oxosuccinate + NADH + H+ (R04426, EC 1.1.1.85). Catalysed by 3-isopropylmalate dehydrogenase: leuB (GJ672_07320). Then: 4-Methyl-2-oxopentanoate + CO2 <=> (2S)-2-Isopropyl-3-oxosuccinate (R01652). Non-enzymatic.

[Fatty acid biosynthesis, initiation (module M00082, complete in this genome)]
1. Acetyl-CoA <=> Malonyl-CoA. ATP + Acetyl-CoA + HCO3- <=> ADP + Orthophosphate + Malonyl-CoA (R00742, EC 6.4.1.2). Catalysed by acetyl-CoA carboxylase, biotin carboxylase subunit: accC (GJ672_00635); acetyl-CoA carboxylase carboxyl transferase subunit alpha: GJ672_04775; acetyl-CoA carboxylase carboxyl transferase subunit beta: GJ672_07290; acetyl-CoA carboxylase biotin carboxyl carrier protein: GJ672_00640.
2. Malonyl-CoA <=> Malonyl-[acyl-carrier protein]. Malonyl-CoA + Acyl-carrier protein <=> CoA + Malonyl-[acyl-carrier protein] (R01626, EC 2.3.1.39). Catalysed by [acyl-carrier-protein] S-malonyltransferase: fabD (GJ672_04460).
3. From the substrate of step 1: Acetyl-CoA <=> Acetyl-[acyl-carrier protein]. Reaction R01624. No gene is listed for this step.
4. Acetyl-[acyl-carrier protein] + Malonyl-[acyl-carrier protein] <=> Acetoacetyl-[acp]. Reaction R04355 (fabB, fabF), as in step 1 of module M00083.
- Alternative to steps 3-4: Acetyl-CoA + Malonyl-[acyl-carrier protein] <=> Acetoacetyl-[acp]. Acetyl-CoA + Malonyl-[acyl-carrier protein] <=> Acetoacetyl-[acp] + CoA + CO2 (R10707, EC 2.3.1.180). Catalysed by 3-oxoacyl-[acyl-carrier-protein] synthase III: GJ672_00195, fabH (GJ672_04465).

[Lipoic acid biosynthesis, plants and bacteria, octanoyl-ACP => dihydrolipoyl-E2/H (module M00881, complete in this genome)]
1. Octanoyl-[acp] <=> [Lipoyl-carrier protein E2]-N6-octanoyl-L-lysine. Octanoyl-[acp] + Lipoyl-carrier protein E2 <=> [Lipoyl-carrier protein E2]-N6-octanoyl-L-lysine + Acyl-carrier protein (R12427, EC 2.3.1.181). Catalysed by lipoyl(octanoyl) transferase: lipB (GJ672_08045).
2. [Lipoyl-carrier protein E2]-N6-octanoyl-L-lysine <=> Enzyme N6-(dihydrolipoyl)lysine. [Lipoyl-carrier protein E2]-N6-octanoyl-L-lysine + [Fe-S] cluster scaffold protein carrying a [4Fe-4S]2+ cluster + 2 S-Adenosyl-L-methionine + 2 Reduced [2Fe-2S] ferredoxin + 8 H+ <=> Enzyme N6-(dihydrolipoyl)lysine + [Fe-S] cluster scaffold protein + 2 Hydrogen sulfide + 4 Fe2+ + 2 L-Methionine + 2 5'-Deoxyadenosine + 2 Oxidized [2Fe-2S] ferredoxin (R12423, EC 2.8.1.8). Catalysed by lipoyl synthase: lipA (GJ672_01555).
3. From the substrate of step 1: Octanoyl-[acp] <=> [Glycine cleavage system H]-N6-octanoyl-L-lysine. Octanoyl-[acp] + Glycine cleavage system H <=> [Glycine cleavage system H]-N6-octanoyl-L-lysine + Acyl-carrier protein (R12428, EC 2.3.1.181). Catalysed by lipoyl(octanoyl) transferase: lipB.
4. [Glycine cleavage system H]-N6-octanoyl-L-lysine <=> Dihydrolipoylprotein. [Glycine cleavage system H]-N6-octanoyl-L-lysine + [Fe-S] cluster scaffold protein carrying a [4Fe-4S]2+ cluster + 2 S-Adenosyl-L-methionine + 2 Reduced [2Fe-2S] ferredoxin + 8 H+ <=> Dihydrolipoylprotein + [Fe-S] cluster scaffold protein + 2 Hydrogen sulfide + 4 Fe2+ + 2 L-Methionine + 2 5'-Deoxyadenosine + 2 Oxidized [2Fe-2S] ferredoxin (R12424, EC 2.8.1.8). Catalysed by lipoyl synthase: lipA.

[UDP-MurNAc biosynthesis, anhMurNAc => UDP-MurNAc (module M00996, complete in this genome)]
1. 1,6-Anhydro-N-acetyl-beta-muramate <=> N-Acetylmuramic acid 6-phosphate. ATP + 1,6-Anhydro-N-acetyl-beta-muramate + H2O <=> ADP + N-Acetylmuramic acid 6-phosphate (R12755, EC 2.7.1.170). Catalysed by anhydro-N-acetylmuramic acid kinase: GJ672_08495.
2. N-Acetylmuramic acid 6-phosphate <=> N-Acetylmuramate. N-Acetylmuramic acid 6-phosphate + H2O <=> N-Acetylmuramate + Orthophosphate (R11785, EC 3.1.3.105). Catalysed by N-acetyl-D-muramate 6-phosphate phosphatase: GJ672_03340.
3. N-Acetylmuramate <=> N-Acetylmuramic acid alpha-1-phosphate. N-Acetylmuramate + ATP <=> N-Acetylmuramic acid alpha-1-phosphate + ADP (R11024, EC 2.7.1.221). Catalysed by N-acetylmuramate 1-kinase: GJ672_08055.
4. N-Acetylmuramic acid alpha-1-phosphate <=> UDP-N-acetylmuramate. N-Acetylmuramic acid alpha-1-phosphate + UTP <=> UDP-N-acetylmuramate + Diphosphate (R11025, EC 2.7.7.99). Catalysed by N-acetyl-alpha-D-muramate 1-phosphate uridylyltransferase: GJ672_08050.

[Serine biosynthesis, glycerate-3P => serine (module M00020, complete in this genome)]
1. 3-Phospho-D-glycerate <=> 3-Phosphonooxypyruvate. 3-Phospho-D-glycerate + NAD+ <=> 3-Phosphonooxypyruvate + NADH + H+ (R01513, EC 1.1.1.95). Catalysed by D-3-phosphoglycerate dehydrogenase / 2-oxoglutarate reductase: GJ672_03370.
2. 3-Phosphonooxypyruvate <=> O-Phospho-L-serine. O-Phospho-L-serine + 2-Oxoglutarate <=> 3-Phosphonooxypyruvate + L-Glutamate (R04173, EC 2.6.1.52). Catalysed by phosphoserine aminotransferase: serC (GJ672_03365).
3. O-Phospho-L-serine <=> L-Serine. O-Phospho-L-serine + H2O <=> L-Serine + Orthophosphate (R00582, EC 3.1.3.3). Catalysed by phosphoserine phosphatase: serB (GJ672_07185); phosphoserine / homoserine phosphotransferase: thrH.

[Proline biosynthesis, glutamate => proline (module M00015, complete in this genome)]
1. L-Glutamate <=> L-Glutamyl 5-phosphate. ATP + L-Glutamate <=> ADP + L-Glutamyl 5-phosphate (R00239, EC 2.7.2.11). Catalysed by glutamate 5-kinase: GJ672_07575.
2. L-Glutamyl 5-phosphate <=> L-Glutamate 5-semialdehyde. L-Glutamate 5-semialdehyde + Orthophosphate + NADP+ <=> L-Glutamyl 5-phosphate + NADPH + H+ (R03313, EC 1.2.1.41). Catalysed by glutamate-5-semialdehyde dehydrogenase: GJ672_08120.
3. L-Glutamate 5-semialdehyde <=> (S)-1-Pyrroline-5-carboxylate. L-Glutamate 5-semialdehyde <=> (S)-1-Pyrroline-5-carboxylate + H2O (R03314). Non-enzymatic.
4. (S)-1-Pyrroline-5-carboxylate <=> L-Proline. L-Proline + NADP+ <=> (S)-1-Pyrroline-5-carboxylate + NADPH + H+ (R01251, EC 1.5.1.2). Catalysed by pyrroline-5-carboxylate reductase: GJ672_01625.

[UDP-Glc biosynthesis, Glc => UDP-Glc (module M00549, complete in this genome)]
1. alpha-D-Glucose <=> alpha-D-Glucose 6-phosphate. Reaction R01786 (glk), as in step 1 of module M00001.
2. alpha-D-Glucose 6-phosphate <=> D-Glucose 1-phosphate. D-Glucose 1-phosphate <=> alpha-D-Glucose 6-phosphate (R00959, EC 5.4.2.2). Catalysed by phosphomannomutase / phosphoglucomutase: GJ672_01080.
3. D-Glucose 1-phosphate <=> UDP-glucose. UTP + D-Glucose 1-phosphate <=> Diphosphate + UDP-glucose (R00289, EC 2.7.7.9). Catalysed by UTP--glucose-1-phosphate uridylyltransferase: galU (GJ672_03425).

[Betaine biosynthesis, choline => betaine (module M00555, complete in this genome)]
1. Choline <=> Betaine aldehyde. Choline + Acceptor <=> Betaine aldehyde + Reduced acceptor (R01025, EC 1.1.99.1). Catalysed by choline dehydrogenase: betA (GJ672_08705).
2. Betaine aldehyde <=> Betaine. Betaine aldehyde + NAD+ + H2O <=> Betaine + NADH + 2 H+ (R02565, EC 1.2.1.8). Catalysed by betaine-aldehyde dehydrogenase: betB (GJ672_08700). Alternatively: Betaine aldehyde + NADP+ + H2O <=> Betaine + NADPH + 2 H+ (R02566, EC 1.2.1.8). Catalysed by betaine-aldehyde dehydrogenase: betB.

[Phosphatidylcholine (PC) biosynthesis, PE => PC (module M00091, complete in this genome)]
1. Phosphatidylethanolamine <=> Phosphatidyl-N-methylethanolamine. S-Adenosyl-L-methionine + Phosphatidylethanolamine <=> S-Adenosyl-L-homocysteine + Phosphatidyl-N-methylethanolamine (R02056, EC 2.1.1.17). Catalysed by phosphatidylethanolamine/phosphatidyl-N-methylethanolamine N-methyltransferase: GJ672_04030.
2. Phosphatidyl-N-methylethanolamine <=> Phosphatidyl-N-dimethylethanolamine. S-Adenosyl-L-methionine + Phosphatidyl-N-methylethanolamine <=> S-Adenosyl-L-homocysteine + Phosphatidyl-N-dimethylethanolamine (R03424, EC 2.1.1.71). Catalysed by phosphatidylethanolamine/phosphatidyl-N-methylethanolamine N-methyltransferase: GJ672_04030.
3. Phosphatidyl-N-dimethylethanolamine <=> Phosphatidylcholine. S-Adenosyl-L-methionine + Phosphatidyl-N-dimethylethanolamine <=> S-Adenosyl-L-homocysteine + Phosphatidylcholine (R01320, EC 2.1.1.71). Catalysed by phosphatidylethanolamine/phosphatidyl-N-methylethanolamine N-methyltransferase: GJ672_04030.
